2702.180 (emmamglass/Gardnerella_Pangenome), a genome-scale metabolic model of Gardnerella vaginalis: subsystems with one or two reactions
The model file names no subsystems; reactions are grouped by the subsystem or pathway that their identifiers have in BiGG, VMH, KEGG or MetaCyc, so a group may be only a fragment of its pathway.
Gene identifiers with a prefix, such as gvg:HMPREF0421_20581, appear to be sequence matches in KEGG and can belong to other species.

Zeatin biosynthesis
1. delta2-isopentenyl-diphosphate:tRNA isopentenyltransferase (rxn14073_c), EC 2.5.1.75
   DMAPP + tRNA ⇌ PPi + tRNA containing 6-isopentenyladenosine  (cytosol)
   Genes: gvg:HMPREF0421_20581

base-degraded thiamine salvage
1. 4-amino-5-aminomethyl-2-methylpyrimidine aminohydrolase (rxn16839_c), EC 3.5.99.2
   NH3 + Toxopyrimidine → (4-amino-2-methylpyrimidin-5-yl)methanaminium + H2O + H+  (cytosol)
   Genes: gvh:HMPREF9231_0569

Steroid hormone biosynthesis
1. Estrone 3-sulfate sulfohydrolase (rxn02798_c), EC 3.1.6.1, 3.1.6.2
   Estrone 3-sulfate + H2O → Estrone + Sulfate + H+  (cytosol)
   Genes: vir:X953_15095

Chlorocyclohexane and chlorobenzene degradation
1. Chloroacetic acid halidohydrolase (rxn03599_c), EC 3.8.1.2, 3.8.1.3
   Chloroacetic acid + H2O ⇌ Cl- + Glycolate + H+  (cytosol)
   Genes: gvg:HMPREF0421_20683

Caprolactam degradation
1. epsilon-Caprolactone lactonohydrolase (rxn02663_c), EC 3.1.1.-, 3.1.1.17
   2-Oxepanone + H2O → 6-Hydroxyhexanoate + H+  (cytosol)
   Genes: lmoi:VV02_08280

molybdenum cofactor biosynthesis
1. Adenylyl-Molybdopterin:Molybdate Molybdate Transferase (Amp-Forming) (rxn16583_c), EC 2.10.1.1
   Molybdate + 5'-O-{[({[(5aR,8R,9aR)-2-amino-4-oxo-6-sulfanyl-7-sulfido-3,5,5a,8,9a,10-hexahydro-4H-pyrano[3,2-g]pteridin-8-yl]methoxy}phosphinato)oxy]phosphinato}adenosine + H+ ⇌ Mo-molybdopterin + H2O + AMP  (cytosol)
   Genes: iva:Isova_2221 or aai:AARI_04680

Glycosphingolipid biosynthesis - ganglio series
1. N-Acetyl-D-galactosaminyl-(N-acetylneuraminyl)-D-galactosyl-D- glucosylceramide N-acetylhexosaminohydrolase (rxn15478_c), EC 3.2.1.52
   GM2 + H2O ⇌ N-Acetyl-beta-D-galactosamine + GM3  (cytosol)
   Genes: acel:acsn021_26320 or gdj:Gdia_1396

D-Alanine metabolism
1. ALAR (rxn38030_c), EC 5.1.1.1
   L-Alanine ⇌ D-Alanine  (cytosol)
   Genes: rrs:RoseRS_2559 or gvg:HMPREF0421_20911
2. ALAALAr (rxn38070_c), EC 6.3.2.4
   ATP + 2 D-Alanine → ADP + Phosphate + H+ + Ala-Ala  (cytosol)
   Genes: gvh:HMPREF9231_1243

Methane metabolism
1. Fructose-Bisphosphate Aldolase, Putative (rxn31335_c), EC 4.1.2.13
   Glycerone-phosphate + Glyceraldehyde3-phosphate ⇌ D-fructose-1,6-bisphosphate  (cytosol)
   Genes: gvg:HMPREF0421_20056
2. carbon-monoxide,water:ferredoxin oxidoreductase (rxn33380_c), EC 1.2.7.4
   CO2 + 3 H+ + Reducedferredoxin ⇌ CO + H2O + Oxidizedferredoxin  (cytosol)
   Genes: cthm:CFE_0172

Sulfur metabolism
1. alkanesulfonate, reduced-FMN:oxygen oxidoreductase (rxn07204_c), EC 1.14.14.5
   Alkanesulfonate + FMNH2 + O2 ⇌ Sulfite + RCHO + H2O + FMN  (cytosol)
   Genes: pam:PANA_1376

Pentose and glucuronate interconversions
1. GALU (rxn38117_c), EC 2.7.7.9
   UTP + Glucose-1-phosphate ⇌ PPi + UDP-glucose  (cytosol)
   Genes: gvh:HMPREF9231_0746
2. 2-Dehydro-3-Deoxy-D-Pentonate Glycolaldehyde-Lyase (Pyruvate-Forming) (rxn01306_c), EC 4.1.2.28
   2-Dehydro-3-deoxy-D-xylonate ⇌ Pyruvate + Glycolaldehyde  (cytosol)
   Genes: est:DN752_12410 or gvh:HMPREF9231_0874

Fatty Acid Degradation
1. Acetyl-Coa C-Acyltransferase, Putative / 3-Ketoacyl-Coa Thiolase, Putative (rxn31210_c), EC 2.3.1.9
   2 Acetyl-CoA ⇌ Acetoacetyl-CoA + CoA  (cytosol)
   Genes: gvh:HMPREF9231_0432
2. primary_alcohol:NAD+ oxidoreductase (rxn05871_c), EC 1.1.1.1, 1.1.1.71
   1-Alcohol + NAD ⇌ NADH + H+ + RCHO  (cytosol)
   Genes: gvh:HMPREF9231_0240 or gvg:HMPREF0421_20841

Fatty acid elongation
1. Acetyl-Coa C-Acyltransferase, Putative / 3-Ketoacyl-Coa Thiolase, Putative (rxn19980_c), EC 2.3.1.16, 2.3.1.9
   Butyryl-CoA + Acetyl-CoA ⇌ 3-Oxohexanoyl-CoA + CoA  (cytosol)
   Genes: gvh:HMPREF9231_0432

S-methyl-5'-thioadenosine degradation III
1. S-Methyl-5'-Thioadenosine Amidohydrolase (rxn16503_c), EC 3.5.4.31
   H2O + H+ + 5-Methylthioadenosine ⇌ 5'-Deoxy-5'-methylthioinosine + NH3  (cytosol)
   Genes: mew:MSWAN_0085

Biosynthesis of ansamycins
1. 1-deoxy-1-imino-D-erythrose 4-phosphate synthase (rxn38499_c), EC 2.2.1.1
   Aminofructose 6-phosphate + ribose-5-phosphate ⇌ Iminoerythrose 4-phosphate + Sedoheptulose7-phosphate  (cytosol)
   Genes: gva:HMPREF0424_0902 or apv:Apar_0129

superpathway of seleno-compound metabolism
1. O3-Acetyl-L-serine acetate-lyase (adding hydrogen sulfide) (rxn35480_c), EC 2.5.1.47
   O-Acetyl-L-serine + Selenide ⇌ Acetate + Selenocysteine  (cytosol)
   Genes: gva:HMPREF0424_0549 or pfla:Pflav_073950

lactose degradation II
1. 3-Ketolactose Hydrolase (rxn38162_c), EC 3.2.1.23
   3-Ketolactose + H2O ⇌ 3-Keto-beta-D-galactose + beta-D-Glucose  (cytosol)
   Genes: lrs:PX52LOC_03356

Glutathione metabolism
1. Cytosol Aminopeptidase (rxn31689_c), EC 3.4.11.1, 3.4.11.2, 3.4.11.23
   R-S-Cysteinylglycine + H2O ⇌ R-S-Alanine + Glycine  (cytosol)
   Genes: gvg:HMPREF0421_21190
2. L-cysteinylglycine dipeptidase (rxn32991_c), EC 3.4.11.1, 3.4.11.2, 3.4.11.23
   Cys-Gly + H2O ⇌ Glycine + L-Cysteine  (cytosol)
   Genes: gvg:HMPREF0421_21190

Styrene degradation
1. Acrylamidase (rxn38278_c), EC 3.5.1.4
   Acrylamide + H2O → Acrylate + NH3  (cytosol)
   Genes: lagg:B0E33_10030 or vei:Veis_0353

Synthesis and degradation of ketone bodies
1. Hydroxymethylglutaryl Coa Synthase, Mitochondrial (rxn30395_c), EC 2.3.3.10, 4.1.3.5
   H2O + Acetyl-CoA + Acetoacetyl-CoA → CoA + H+ + HMG-CoA  (cytosol)
   Genes: gvh:HMPREF9231_0430

Biotin metabolism
1. Biotin:CoA ligase (AMP-forming) (rxn00792_c), EC 6.2.1.11, 6.3.4.10, 6.3.4.11
   BIOT + ATP → Biotinyl-5-AMP + PPi  (cytosol)
   Genes: gvh:HMPREF9231_1192 or dga:DEGR_01000
2. Biotinyl-5'-AMP:apo-[carboxylase] ligase (AMP-forming) (rxn06864_c), EC 6.3.4.10, 6.3.4.11, 6.3.4.15
   Apo-[carboxylase] + Biotinyl-5-AMP ⇌ AMP + 2 H+ + Holo-[carboxylase]  (cytosol)
   Genes: gvh:HMPREF9231_1192 or dga:DEGR_01000

Citrate cycle (TCA cycle)
1. Complex_II (rxn30643_c), EC 1.3.5.1
   Q + Succinate ⇌ QH2 + Fumarate  (cytosol)
   Genes: gvh:HMPREF9231_0611 or gvg:HMPREF0421_20564
2. Fumarate Hydratase (rxn33856_c), EC 4.2.1.2
   L-Malate ⇌ H2O + Fumarate  (cytosol)
   Genes: ccv:CCV52592_0433

Chloroalkane and chloroalkene degradation
1. cis-3-Chloro-2-propene-1-ol:NAD+ oxidoreductase (rxn14089_c), EC 1.1.1.1
   cis-3-Chloro-2-propene-1-ol + NAD ⇌ cis-3-Chloroallyl aldehyde + NADH + H+  (cytosol)
   Genes: gvh:HMPREF9231_0240 or gvg:HMPREF0421_20841
2. Reduced Ferredoxin:Acetylene Oxidoreductase (Atp-Hydrolysing) (rxn06926_c), EC 1.18.6.1
   Ethyne + H2O + ATP + H+ + Reducedferredoxin ⇌ Ethylene + ADP + Phosphate + Oxidizedferredoxin  (cytosol)
   Genes: mmob:F6R98_04795 or cyp:PCC8801_1785

Naphthalene degradation
1. Alcohol:Nad+ Oxidoreductase (rxn31891_c), EC 1.1.1.1
   (2-Naphthyl)methanol + NAD ⇌ 2-Naphthaldehyde + NADH + H+  (cytosol)
   Genes: gvh:HMPREF9231_0240 or gvg:HMPREF0421_20841
2. 1-Hydroxymethylnaphthalene:Nad+ Oxidoreductase (rxn04726_c), EC 1.1.1.1
   1-Naphthalenemethanol + NAD ⇌ 1-Naphthaldehyde + NADH + H+  (cytosol)
   Genes: gvh:HMPREF9231_0240 or gvg:HMPREF0421_20841

Ascorbate and aldarate metabolism
1. rxn07486 (rxn07486_c), EC 2.7.1.69
   L-Ascorbate + Protein N-pros-phosphohistidine ⇌ L-Ascorbate 6-phosphate + Protein histidine  (cytosol)
   Genes: gvh:HMPREF9231_0676

Histidine metabolism
1. 5-Amino-2-oxopentanoate:2-oxoglutarate aminotransferase (rxn38148_c), EC 2.6.1.9
   imidazole acetol-phosphate + L-Glutamate ⇌ L-histidinol-phosphate + 2-Oxoglutarate  (cytosol)
   Genes: gvh:HMPREF9231_0222

Butirosin and neomycin biosynthesis
1. FMN reductase (rxn13939_c), EC 1.5.1.-, 1.5.1.29, 1.5.1.38
   NADPH + FMN + H+ ⇌ NADP + FMNH2  (cytosol)
   Genes: gvg:HMPREF0421_20229

N-Glycan biosynthesis
1. GDPmannose:dolichyl-phosphate O-beta-D-mannosyltransferase (rxn05918_c), EC 2.4.1.83
   GDP-mannose + Dolichyl phosphate + H+ ⇌ Dolichyl phosphate D-mannose + GDP  (cytosol)
   Genes: dti:Desti_4859

Taurine and hypotaurine metabolism
1. Acetyl-Coa:Phosphate Acetyltransferase (rxn34298_c), EC 2.3.1.8
   Phosphate + Acetyl-CoA ⇌ CoA + Acetylphosphate  (cytosol)
   Genes: gvh:HMPREF9231_0975
2. Acetate Kinase (Ec:2.7.2.1) (rxn34299_c), EC 2.7.2.15
   ATP + Acetate ⇌ ADP + Acetylphosphate  (cytosol)
   Genes: gvh:HMPREF9231_0976

Nitrotoluene degradation
1. rxn07824 (rxn07824_c), EC 1.12.99.6, 1.2.7.1, 1.2.99.2
   2,4-Diamino-6-nitrotoluene ⇌ 2,4-Diamino-6-hydroxylaminotoluene  (cytosol)
   Genes: cthm:CFE_0172

enterobacterial common antigen biosynthesis
1. Udp-N-Acetyl-D-Glucosamine:Undecaprenyl-Phosphate N-Acetyl-D-Glucosamine Phosphotransferase (rxn08040_c), EC 2.7.8.33
   UDP-N-acetylglucosamine + Undecaprenylphosphate ⇌ Undecaprenyl diphospho N-acetyl-glucosamine + UMP  (cytosol)
   Genes: gvg:HMPREF0421_20944

Cyanoamino acid metabolism
1. (R)-Prunasin beta-D-glucohydrolase (rxn15343_c), EC 3.2.1.118
   H2O + (R)-Prunasin ⇌ Mandelonitrile + ALPHA-D-GLUCOSE  (cytosol)
   Genes: now:GBF35_11770
2. amygdalin beta-glucosidase (rxn15387_c), EC 3.2.1.117
   (R)-Prunasin + ALPHA-D-GLUCOSE ⇌ (R)-Amygdalin + H2O  (cytosol)
   Genes: now:GBF35_11770

Phenylpropanoid biosynthesis
1. Beta-D-Glucosyl-2-Coumarinate Glucohydrolase (rxn33569_c), EC 3.2.1.21
   beta-D-Glucosyl-2-coumarinate + H2O ⇌ 2-Coumarinate + beta-D-Glucose  (cytosol)
   Genes: now:GBF35_11770

cyanate degradation
1. Carbonic acid hydro-lyase (rxn37640_c), EC 4.2.1.1
   H+ + H2CO3 ⇌ H2O + CO2  (cytosol)
   Genes: gvh:HMPREF9231_0030

Retinol metabolism
1. Retinol Dehydrogenase (rxn32074_c), EC 1.1.1.1, 1.1.1.105
   Retinol + NAD ⇌ Retinal + NADH + H+  (cytosol)
   Genes: gvg:HMPREF0421_20841

lovastatin biosynthesis
1. Acyl-Coa:Malonyl-Coa C-Acyltransferase (Decarboxylating, Oxoacyl- And Enoyl-Reducing, Thioester-Hydrolysing) (rxn07217_c), EC 2.3.1.161
   11 NADPH + S-Adenosyl-L-methionine + Acetyl-CoA + 18 H+ + 8 Malonyl-CoA → Dihydromonacolin L + 6 H2O + 11 NADP + 9 CoA + 8 CO2 + S-Adenosyl-homocysteine  (cytosol)

ribose phosphorylation
1. Deoxyribokinase (rxn37018_c), EC 2.7.1.15
   ATP + beta-D-Ribofuranose ⇌ ADP + H+ + ribose-5-phosphate  (cytosol)

pyridoxal 5'-phosphate biosynthesis II
1. Pyridoxal 5'-Phosphate Synthase (Glutamine Hydrolyzing) (rxn21635_c), EC 4.3.3.6
   L-Glutamine + ribose-5-phosphate + Glyceraldehyde3-phosphate → 3 H2O + Phosphate + Pyridoxal phosphate + L-Glutamate + H+  (cytosol)

superpathway of coenzyme A biosynthesis III (mammals)
1. type III pantothenate kinase (rxn42076_c), EC 2.7.1.33
   ADP + H+ → ATP + PAN  (cytosol)

indolmycin biosynthesis
1. rxn46162_c, EC 2.6.1.99
   Pyruvate + L-Tryptophan → L-Alanine  (cytosol)

superpathway of indole-3-acetate conjugate biosynthesis
1. rxn46381_c
   ATP + L-Leucine + Indoleacetate → PPi + AMP + H+  (cytosol)

assimilatory sulfate reduction II
1. SULFITE-REDUCTASE-FERREDOXIN-RXN (rxn27266_c), EC 1.8.7.1
   6 Oxidized-ferredoxins + 3 H2O + H2S ⇌ 6 Reduced-ferredoxins + 6 H+ + Sulfite  (cytosol)

Steroid biosynthesis
1. (S)-2,3-Epoxysqualene mutase (cyclizing, cycloartenol-forming) (rxn02291_c), EC 5.4.99.8
   Squalene 2,3-oxide ⇌ Cycloartenol  (cytosol)

oleate biosynthesis III (cyanobacteria)
1. glycerol-3-phosphate acyltransferase (C18:0) (rxn34959_c)
   Glycerol-3-phosphate + Stearoyl-[acyl-carrier protein] ⇌ ACP + 1-octadecanoyl-sn-glycerol 3-phosphate  (cytosol)

yersiniabactin biosynthesis
1. rxn44229_c
   (salicyl)adenylate + 6 NADPH + 3 S-Adenosyl-L-methionine + 3 H+ + Malonyl-CoA + 3 L-Cysteine ⇌ Yersiniabactin + 8 H2O + 6 NADP + CoA + AMP  (cytosol)
2. yersiniabactin synthase (rxn21403_c)
   (salicyl)adenylate + NADPH + 3 S-Adenosyl-L-methionine + 8 H+ + Malonyl-CoA + 3 L-Cysteine → Yersiniabactin + 8 H2O + NADP + CoA + AMP + 3 S-Adenosyl-homocysteine  (cytosol)

hydrogen sulfide biosynthesis II (mammalian)
1. rxn45238_c
   L-Cysteine ⇌ H2S + (2R)-2-azaniumyl-4-{[(2R)-2-azaniumyl-2-carboxylatoethyl]sulfanyl}butanoate  (cytosol)

superpathway of chorismate metabolism
1. rxn47399_c, EC 2.6.1.85
   L-Glutamate → L-Glutamine + Chorismate  (cytosol)

hydrogen production I
1. bifurcating [FeFe] hydrogenase (rxn22535_c), EC 1.12.1.4
   NAD + 2 H2 + 2 Oxidized-ferredoxins ⇌ NADH + 3 H+ + 2 Reduced-ferredoxins  (cytosol)

nitrogen fixation I (ferredoxin)
1. NITROGENASE-RXN (rxn20289_c), EC 1.18.6.1
   16 H2O + 16 ATP + N2 + 8 Reduced-ferredoxins ⇌ 16 ADP + 16 Phosphate + 2 NH3 + 6 H+ + H2 + 8 Oxidized-ferredoxins  (cytosol)

heptadecane biosynthesis
1. long-chain-fatty-acid-[acyl-carrier-protein] ligase (18:0) (rxn34745_c)
   ATP + ocdca + ACP ⇌ PPi + AMP + H+ + Stearoyl-[acyl-carrier protein]  (cytosol)